One subsystem of 916.0 (lanl/friendlyNets), a genome-scale metabolic model of Nitrosomonas eutropha: 6 reactions and 6 genes.
The model file names no subsystems; reactions are grouped by the subsystem or pathway that their identifiers have in BiGG, VMH, KEGG or MetaCyc, so a group may be only a fragment of its pathway.

- D-fructose-1-phosphate <-> D-Glyceraldehyde + Glycerone-phosphate in the cytosol. D-Fructose 1-phosphate D-glyceraldehyde-3-phosphate-lyase (EC 4.1.2.13), encoded by SFU27868.1.
- D-mannose-6-phosphate <-> D-Mannose1-phosphate in the cytosol. D-Mannose 6-phosphate 1,6-phosphomutase (EC 5.4.2.8), encoded by SFU34780.1.
- D-Mannose1-phosphate + GTP -> PPi + GDP-mannose in the cytosol. GTP:alpha-D-mannose-1-phosphate guanylyltransferase (EC 2.7.7.13), encoded by SFU80767.1 or SFU69306.1.
- GDP-mannose -> H2O + GDP-4-dehydro-D-rhamnose in the cytosol. GDP-mannose 4,6-hydro-lyase (GDP-4-dehydro-6-deoxy-D-mannose-forming) (EC 4.2.1.47), encoded by SFU69142.1 or SFU69125.1.
- GDP + D-Mannose1-phosphate -> Phosphate + GDP-mannose in the cytosol. GDP:D-mannose-1-phosphate guanylyltransferase (EC 2.7.7.22), encoded by SFU80767.1 or SFU69306.1.
- D-mannose-6-phosphate -> 6-O-phosphonato-beta-D-fructofuranose in the cytosol. D-mannose-6-phosphate aldose-ketose-isomerase (EC 5.3.1.8), no gene assigned.

Genes: SFU69142.1, SFU69125.1, SFU80767.1, SFU69306.1, SFU27868.1, SFU34780.1

Subsystem: Fructose and mannose metabolism